Taurine and hypotaurine metabolism in Fusobacterium gonidiaformans ATCC 25563
Subsystem of 469615.12 (emmamglass/ProbioticsAndWomensHealth), a genome-scale metabolic model of Fusobacterium gonidiaformans ATCC 25563. It holds 3 reactions and 3 genes.
The model file names no subsystems; reactions are grouped by the subsystem or pathway that their identifiers have in BiGG, VMH, KEGG or MetaCyc, so a group may be only a fragment of its pathway.
Gene identifiers with a prefix, such as fgo:C4N16_07980, appear to be sequence matches in KEGG and can belong to other species.

reaction | equation | compartment | EC | gene rule | PMID
rxn34299_c: Acetate Kinase (Ec:2.7.2.1) | Acetate + ATP <-> Acetylphosphate + ADP | cytosol | 2.7.2.1, 2.7.2.15 | fgo:C4N16_07980 | -
rxn34298_c: Acetyl-Coa:Phosphate Acetyltransferase | Phosphate + Acetyl-CoA <-> CoA + Acetylphosphate | cytosol | 2.3.1.8 | fgo:C4N16_07985 | -
rxn06025_c: (5-L-Glutamyl)-Peptide:Taurine 5-Glutamyltransferase | Taurine + (5-L-Glutamyl)-peptide <-> 5-Glutamyl-taurine + Peptide | cytosol | 2.3.2.2 | fgo:C4N16_06060 | -

Genes: fgo:C4N16_07980, fgo:C4N16_07985, fgo:C4N16_06060